Valine, leucine and isoleucine degradation in Gardnerella vaginalis 1500E
Subsystem of 698957.3 (emmamglass/Gardnerella_Pangenome), a genome-scale metabolic model of Gardnerella vaginalis 1500E. It holds 4 reactions and 3 genes.
The model file names no subsystems; reactions are grouped by the subsystem or pathway that their identifiers have in BiGG, VMH, KEGG or MetaCyc, so a group may be only a fragment of its pathway.
Gene identifiers with a prefix, such as gva:HMPREF0424_1199, appear to be sequence matches in KEGG and can belong to other species.

- Propionyl-CoA + ATP + H2CO3 => D-methylmalonyl-CoA + ADP + Phosphate + H+ in the cytosol. Propionyl-Coa Carboxylase (EC 6.4.1.3), encoded by gva:HMPREF0424_1199 or gvh:HMPREF9231_0304.
- L-Valine + 2-Oxoglutarate <=> 3-Methyl-2-oxobutanoate + L-Glutamate in the cytosol. Valine Transaminase (EC 2.6.1.42, 2.6.1.6), encoded by gva:HMPREF0424_0858.
- 2-Oxoglutarate + L-Isoleucine <=> 3MOP + L-Glutamate in the cytosol. Isoleucine Transaminase (EC 2.6.1.42), encoded by gva:HMPREF0424_0858.
- L-Leucine + 2-Oxoglutarate <=> 4MOP + L-Glutamate in the cytosol. BRANCHED-CHAINAMINOTRANSFERLEU-RXN (EC 2.6.1.42, 2.6.1.6, 2.6.1.67), encoded by gva:HMPREF0424_0858.

Genes: gva:HMPREF0424_1199, gvh:HMPREF9231_0304, gva:HMPREF0424_0858